Pathway: Glycolysis / Gluconeogenesis - Salmonella enterica subsp. enterica serovar Typhimurium LT2
KEGG pathway stm00010
Organism: Salmonella enterica subsp. enterica serovar Typhimurium LT2 (Prokaryotes > Bacteria > Enterobacteria > Salmonella)
Projected from a reference pathway through KEGG orthologs, so not all of it need apply to this organism.
Class: Metabolism > Carbohydrate metabolism

Glycolysis is the process of converting glucose into pyruvate and generating small amounts of ATP (energy) and NADH (reducing power). It is a central pathway that produces important precursor metabolites: six-carbon compounds of glucose-6P and fructose-6P and three-carbon compounds of glycerone-P, glyceraldehyde-3P, glycerate-3P, phosphoenolpyruvate, and pyruvate. Acetyl-CoA, another important precursor metabolite, is produced by oxidative decarboxylation of pyruvate. When the enzyme genes of this pathway are examined in completely sequenced genomes, the reaction steps of three-carbon compounds from glycerone-P to pyruvate form a conserved core module, which is found in almost all organisms and which sometimes contains operon structures in bacterial genomes. Gluconeogenesis is a synthesis pathway of glucose from noncarbohydrate precursors. It is essentially a reversal of glycolysis with minor variations of alternative paths.

[Glycolysis (Embden-Meyerhof pathway), glucose => pyruvate (module M00001, complete in this genome)]
1. alpha-D-Glucose => alpha-D-Glucose 6-phosphate. ATP + alpha-D-Glucose <=> ADP + alpha-D-Glucose 6-phosphate (R01786, EC 2.7.1.2). Catalysed by glucokinase: glk (STM2403).
2. alpha-D-Glucose 6-phosphate <=> D-Fructose 6-phosphate (R13199, EC 5.3.1.9). Catalysed by glucose-6-phosphate isomerase: pgi (STM4221); glucose-6-phosphate isomerase, archaeal: STM2757.
3. D-Fructose 6-phosphate => D-Fructose 1,6-bisphosphate. ATP + D-Fructose 6-phosphate <=> ADP + D-Fructose 1,6-bisphosphate (R00756, EC 2.7.1.11). Catalysed by 6-phosphofructokinase 1: pfkA (STM4062); 6-phosphofructokinase 2: pfkB (STM1326).
4. D-Fructose 1,6-bisphosphate <=> Glycerone phosphate + D-Glyceraldehyde 3-phosphate (R01068, EC 4.1.2.13). Catalysed by fructose-bisphosphate aldolase, class II: fba (STM3068); fructose-bisphosphate aldolase, class I: fbaB (STM2141).
5. Glycerone phosphate <=> D-Glyceraldehyde 3-phosphate. D-Glyceraldehyde 3-phosphate <=> Glycerone phosphate (R01015, EC 5.3.1.1). Catalysed by triosephosphate isomerase (TIM): tpiA (STM4081).
6. D-Glyceraldehyde 3-phosphate <=> 3-Phospho-D-glyceroyl phosphate. D-Glyceraldehyde 3-phosphate + Orthophosphate + NAD+ <=> 3-Phospho-D-glyceroyl phosphate + NADH + H+ (R01061, EC 1.2.1.12). Catalysed by glyceraldehyde 3-phosphate dehydrogenase (phosphorylating): gapA (STM1290).
7. 3-Phospho-D-glyceroyl phosphate <=> 3-Phospho-D-glycerate. ATP + 3-Phospho-D-glycerate <=> ADP + 3-Phospho-D-glyceroyl phosphate (R01512, EC 2.7.2.3). Catalysed by phosphoglycerate kinase: pgk (STM3069).
8. 3-Phospho-D-glycerate <=> 2-Phospho-D-glycerate. 2-Phospho-D-glycerate <=> 3-Phospho-D-glycerate (R01518, EC 5.4.2.11, 5.4.2.12). Catalysed by 2,3-bisphosphoglycerate-dependent phosphoglycerate mutase: gpmA (STM0772); 2,3-bisphosphoglycerate-independent phosphoglycerate mutase: pmgI (STM3704); 2,3-bisphosphoglycerate-dependent phosphoglycerate mutase: gpmB (STM4585).
9. 2-Phospho-D-glycerate <=> Phosphoenolpyruvate. 2-Phospho-D-glycerate <=> Phosphoenolpyruvate + H2O (R00658, EC 4.2.1.11). Catalysed by enolase 1/2/3: eno (STM2952).
10. Phosphoenolpyruvate => Pyruvate. ATP + Pyruvate <=> ADP + Phosphoenolpyruvate (R00200, EC 2.7.1.40). Catalysed by pyruvate kinase: pykF (STM1378), pykA (STM1888).

[Gluconeogenesis, oxaloacetate => fructose-6P (module M00003, complete in this genome)]
1. Oxaloacetate => Phosphoenolpyruvate. ATP + Oxaloacetate <=> ADP + Phosphoenolpyruvate + CO2 (R00341, EC 4.1.1.49). Catalysed by phosphoenolpyruvate carboxykinase (ATP): pckA (STM3500).
2. Phosphoenolpyruvate <=> 2-Phospho-D-glycerate. Reaction R00658 (eno), as in step 9 of module M00001.
3. 2-Phospho-D-glycerate <=> 3-Phospho-D-glycerate. Reaction R01518 (gpmA, pmgI, gpmB), as in step 8 of module M00001.
4. 3-Phospho-D-glycerate <=> 3-Phospho-D-glyceroyl phosphate. Reaction R01512 (pgk), as in step 7 of module M00001.
5. 3-Phospho-D-glyceroyl phosphate <=> D-Glyceraldehyde 3-phosphate. Reaction R01061 (gapA), as in step 6 of module M00001.
6. D-Glyceraldehyde 3-phosphate <=> Glycerone phosphate. Reaction R01015 (tpiA), as in step 5 of module M00001.
7. Glycerone phosphate + D-Glyceraldehyde 3-phosphate <=> D-Fructose 1,6-bisphosphate. Reaction R01068 (fba, fbaB), as in step 4 of module M00001.
8. D-Fructose 1,6-bisphosphate => D-Fructose 6-phosphate. D-Fructose 1,6-bisphosphate + H2O <=> D-Fructose 6-phosphate + Orthophosphate (R00762, EC 3.1.3.11). Catalysed by fructose-1,6-bisphosphatase II: glpX (STM4085); fructose-1,6-bisphosphatase I: fbp (STM4415).

[Pyruvate oxidation, pyruvate => acetyl-CoA (module M00307, complete in this genome)]
1. Pyruvate + Thiamin diphosphate => 2-(alpha-Hydroxyethyl)thiamine diphosphate. Pyruvate + Thiamin diphosphate <=> 2-(alpha-Hydroxyethyl)thiamine diphosphate + CO2 (R00014, EC 1.2.4.1). Catalysed by pyruvate dehydrogenase E1 component: aceE (STM0152).
2. 2-(alpha-Hydroxyethyl)thiamine diphosphate + Enzyme N6-(lipoyl)lysine <=> [Dihydrolipoyllysine-residue acetyltransferase] S-acetyldihydrolipoyllysine + Thiamin diphosphate (R03270, EC 1.2.4.1). Catalysed by pyruvate dehydrogenase E1 component: aceE.
3. [Dihydrolipoyllysine-residue acetyltransferase] S-acetyldihydrolipoyllysine <=> Acetyl-CoA + Enzyme N6-(dihydrolipoyl)lysine. Acetyl-CoA + Enzyme N6-(dihydrolipoyl)lysine <=> CoA + [Dihydrolipoyllysine-residue acetyltransferase] S-acetyldihydrolipoyllysine (R02569, EC 2.3.1.12). Catalysed by pyruvate dehydrogenase E2 component (dihydrolipoyllysine-residue acetyltransferase): aceF (STM0153).
Alternative to steps 1-3: Pyruvate => Acetyl-CoA. Pyruvate + CoA + NAD+ <=> Acetyl-CoA + CO2 + NADH + H+ (R00209, EC 1.2.1.104). Catalysed by pyruvate dehydrogenase E1 component: aceE; dihydrolipoyl dehydrogenase: lpdA (STM0154); pyruvate dehydrogenase E2 component (dihydrolipoyllysine-residue acetyltransferase): aceF. Alternatively: 2 Reduced ferredoxin + Acetyl-CoA + CO2 + 2 H+ <=> 2 Oxidized ferredoxin + Pyruvate + CoA (R01196, EC 1.2.7.1). Catalysed by pyruvate-ferredoxin/flavodoxin oxidoreductase: nifJ (STM1651). Alternatively: Pyruvate + CoA + Oxidized flavodoxin <=> Acetyl-CoA + CO2 + Reduced flavodoxin (R10866, EC 1.2.8.1). Catalysed by pyruvate-ferredoxin/flavodoxin oxidoreductase: nifJ.
4. Enzyme N6-(dihydrolipoyl)lysine <=> Enzyme N6-(lipoyl)lysine. Enzyme N6-(dihydrolipoyl)lysine + NAD+ <=> Enzyme N6-(lipoyl)lysine + NADH + H+ (R07618, EC 1.8.1.4). Catalysed by dihydrolipoyl dehydrogenase: lpdA.

[Further reactions]
alpha-D-Glucose <=> beta-D-Glucose (R01602, EC 5.1.3.3). Catalysed by aldose 1-epimerase: galM (STM0773), yihR (STM4020).
beta-D-Glucose => beta-D-Glucose 6-phosphate. ATP + beta-D-Glucose <=> ADP + beta-D-Glucose 6-phosphate (R01600, EC 2.7.1.2). Catalysed by glucokinase: glk.
alpha-D-Glucose 6-phosphate <=> beta-D-Glucose 6-phosphate (R02739, EC 5.1.3.15, 5.3.1.9). Catalysed by glucose-6-phosphate 1-epimerase: yeaD (STM1289); glucose-6-phosphate isomerase: pgi; glucose-6-phosphate isomerase, archaeal: STM2757.
alpha-D-Glucose 6-phosphate <=> beta-D-Fructose 6-phosphate (R02740, EC 5.3.1.9). Catalysed by glucose-6-phosphate isomerase: pgi; glucose-6-phosphate isomerase, archaeal: STM2757.
Pyruvate <=> Phosphoenolpyruvate. ATP + Pyruvate + H2O <=> AMP + Phosphoenolpyruvate + Orthophosphate (R00199, EC 2.7.9.2). Catalysed by pyruvate, water dikinase: pps (STM1349).
Acetate => Acetyl-CoA. ATP + Acetate + CoA <=> AMP + Diphosphate + Acetyl-CoA (R00235, EC 6.2.1.1). Catalysed by acetyl-CoA synthetase: acs (STM4275).
Acetaldehyde <=> Acetate. Acetaldehyde + NADP+ + H2O <=> Acetate + NADPH + H+ (R00711, EC 1.2.1.-). Catalysed by aldehyde dehydrogenase: aldB (STM3680).
Ethanol <=> Acetaldehyde. Ethanol + NADP+ <=> Acetaldehyde + NADPH + H+ (R00746, EC 1.1.1.2). Catalysed by alcohol/geraniol dehydrogenase (NADP+): yjgB (STM4486).
Ethanol <=> Acetaldehyde. Ethanol + NAD+ <=> Acetaldehyde + NADH + H+ (R00754, EC 1.1.1.1). Catalysed by alcohol dehydrogenase: STM4044; S-(hydroxymethyl)glutathione dehydrogenase / alcohol dehydrogenase: STM1627; alcohol dehydrogenase: eutG (STM2461); acetaldehyde dehydrogenase / alcohol dehydrogenase: adhE (STM1749); alcohol dehydrogenase, propanol-preferring: adhP (STM1567).
D-Glucose 1-phosphate => alpha-D-Glucose. D-Glucose 1-phosphate + H2O <=> alpha-D-Glucose + Orthophosphate (R00947, EC 3.1.3.10). Catalysed by glucose-1-phosphatase: agp (STM1117); glucose-1-phosphatase: yihX (STM4026).
D-Glucose 1-phosphate <=> alpha-D-Glucose 6-phosphate (R00959, EC 5.4.2.2). Catalysed by phosphoglucomutase: pgm (STM0698).
D-Glucose => alpha-D-Glucose 6-phosphate. Protein N(pi)-phospho-L-histidine + D-Glucose <=> Protein histidine + alpha-D-Glucose 6-phosphate (R02738, EC 2.7.1.199). Catalysed by sugar PTS system EIIA component: crr (STM2433); glucose PTS system EIICB or EIICBA component: ptsG (STM1203); glucose PTS system EIICBA or EIICB component: STM2758.
Salicin => Salicin 6-phosphate. Protein N(pi)-phospho-L-histidine + Salicin <=> Protein histidine + Salicin 6-phosphate (R04394, EC 2.7.1.-). Catalysed by sugar PTS system EIIA component: crr.
Salicin 6-phosphate => beta-D-Glucose 6-phosphate. Salicin 6-phosphate + H2O <=> Salicyl alcohol + beta-D-Glucose 6-phosphate (R05134, EC 3.2.1.86). Catalysed by 6-phospho-beta-glucosidase: celF (STM1316); 6-phospho-beta-glucosidase: bglA (STM3051), STM3775.
Arbutin => Arbutin 6-phosphate. Protein N(pi)-phospho-L-histidine + Arbutin <=> Protein histidine + Arbutin 6-phosphate (R05132, EC 2.7.1.-). Catalysed by sugar PTS system EIIA component: crr.
Arbutin 6-phosphate => beta-D-Glucose 6-phosphate. Arbutin 6-phosphate + H2O <=> Hydroquinone + beta-D-Glucose 6-phosphate (R05133, EC 3.2.1.86). Catalysed by 6-phospho-beta-glucosidase: celF; 6-phospho-beta-glucosidase: bglA, STM3775.

[Compounds on the reference map, across all species]
Pyruvate; Acetyl-CoA; D-Glucose; Acetate; Oxaloacetate; Thiamin diphosphate; Phosphoenolpyruvate; Acetaldehyde; D-Fructose 6-phosphate; D-Glucose 1-phosphate; Glycerone phosphate; D-Glyceraldehyde 3-phosphate; (S)-Lactate; 3-Phospho-D-glycerate; beta-D-Glucose; 3-Phospho-D-glyceroyl phosphate; alpha-D-Glucose; D-Fructose 1,6-bisphosphate; Ethanol; 2-Phospho-D-glycerate; alpha-D-Glucose 6-phosphate; 2,3-Bisphospho-D-glycerate; beta-D-Glucose 6-phosphate; Salicin; 2-(alpha-Hydroxyethyl)thiamine diphosphate; Arbutin; Arbutin 6-phosphate; Salicin 6-phosphate; Enzyme N6-(lipoyl)lysine; Enzyme N6-(dihydrolipoyl)lysine; [Dihydrolipoyllysine-residue acetyltransferase] S-acetyldihydrolipoyllysine

[Modules complete in this genome]
Glycolysis, core module involving three-carbon compounds (M00002)
Gluconeogenesis, oxaloacetate => fructose-6P (M00003)
Glycolysis (Embden-Meyerhof pathway), glucose => pyruvate (M00001)
Pyruvate oxidation, pyruvate => acetyl-CoA (M00307)

[Related pathways]
Citrate cycle (TCA cycle); Pentose phosphate pathway; Starch and sucrose metabolism; Pyruvate metabolism; Propanoate metabolism; Carbon fixation by Calvin cycle
